AGORA2 Staphylococcus aureus M1188: Histidine metabolism
Organism: Staphylococcus aureus M1188
17 reactions and 16 genes.

1. ATP phosphoribosyltransferase, EC 2.4.2.17
   ATP + 5-Phospho-alpha-D-ribose 1-diphosphate -> Diphosphate + 1-(5-Phosphoribosyl)-ATP  (cytosol)
   Genes: 1158473.3.2175_2.peg

2. phosphoribosyl-ATP pyrophosphatase, EC 3.6.1.31
   H2O + 1-(5-Phosphoribosyl)-ATP -> H+ + Diphosphate + 1-(5-Phosphoribosyl)-AMP  (cytosol)
   Genes: 1158473.3.2167_5_4.peg

3. phosphoribosyl-AMP cyclohydrolase, EC 3.5.4.19
   H2O + 1-(5-Phosphoribosyl)-AMP -> 1-(5-Phosphoribosyl)-5-[(5-phosphoribosylamino)methylideneamino]imidazole-4-carboxamide  (cytosol)
   Genes: 1158473.3.2167_5_4.peg

4. 1-(5-phosphoribosyl)-5-[(5-phosphoribosylamino)methylideneamino)imidazole-4-carboxamide isomerase, EC 5.3.1.16
   1-(5-Phosphoribosyl)-5-[(5-phosphoribosylamino)methylideneamino]imidazole-4-carboxamide <-> 5-[(5-phospho-1-deoxyribulos-1-ylamino)methylideneamino]-1-(5-phosphoribosyl)imidazole-4-carboxamide  (cytosol)
   Genes: 1158473.3.2169_6.peg

5. Imidazole-glycerol-3-phosphate synthase, EC 2.4.2.-
   L-glutamine + 5-[(5-phospho-1-deoxyribulos-1-ylamino)methylideneamino]-1-(5-phosphoribosyl)imidazole-4-carboxamide -> 5-Amino-1-(5-Phospho-D-ribosyl)imidazole-4-carboxamide + D-erythro-1-(Imidazol-4-yl)glycerol 3-phosphate + L-glutamate + H+  (cytosol)
   Genes: 1158473.3.2170_7.peg

6. imidazoleglycerol-phosphate dehydratase, EC 4.2.1.19
   D-erythro-1-(Imidazol-4-yl)glycerol 3-phosphate -> H2O + 3-(Imidazol-4-yl)-2-oxopropyl phosphate  (cytosol)
   Genes: 1158473.3.2171_8.peg

7. Histidinol-phosphate aminotransferase (EC 2.6.1.9)
   2-Oxoglutarate + L-Histidinol phosphate <-> L-glutamate + 3-(Imidazol-4-yl)-2-oxopropyl phosphate  (cytosol)
   Genes: U71_RS05125 and U71_RS15010

8. histidinol-phosphatase, EC 3.1.3.15
   H2O + L-Histidinol phosphate -> L-Histidinol + phosphate  (cytosol)

9. histidinol dehydrogenase, EC 1.1.1.23
   H2O + L-Histidinol + 2 NAD+ -> 3 H+ + L-histidine + 2 NADH  (cytosol)
   Genes: 1158473.3.2173_15.peg

10. Histidase, EC 4.3.1.3
   L-histidine -> Ammonium + Urocanate  (cytosol)
   Genes: U71_RS15225

11. Urocanase, EC 4.2.1.49
   H2O + Urocanate -> 4-Imidazolone-5-propanoate  (cytosol)
   Genes: U71_RS13310

12. Imidazolonepropionase, EC 3.5.2.7
   4-Imidazolone-5-propanoate + H2O -> N-Formimidoyl-L-glutamate + H+  (cytosol)
   Genes: U71_RS13305

13. formimidoylglutamase, EC 3.5.3.8
   N-Formimidoyl-L-glutamate + H2O + H+ -> Formamide + L-glutamate  (cytosol)
   Genes: U71_RS13325

14. L-histidinol:NAD+ oxidoreductase
   L-Histidinol + NAD+ <-> H+ + L-Histidinal + NADH  (cytosol)
   Genes: U71_RS15015

15. L-histidinal:NAD+ oxidoreductase
   H2O + L-Histidinal + NAD+ -> 2 H+ + L-histidine + NADH  (cytosol)
   Genes: U71_RS15015

16. Imidazole Acetaldeyde Dehydrogenase, EC 1.2.1.3
   H2O + imidazole-4-acetaldehyde + NAD+ -> 2 H+ + imidazol-4-ylacetate + NADH  (cytosol)
   Genes: U71_RS11405 or U71_RS12290

17. iad[c] amidohydrolase, EC 3.5.1.4
   H2O + Indole-3-acetamide -> indole-3-acetate + Ammonium  (cytosol)
   Genes: U71_RS11845